Inositol phosphate metabolism in Shigella flexneri K 315
Subsystem of AGORA2 Shigella flexneri K 315, a genome-scale metabolic model of Shigella flexneri K 315, version 2.01. It holds 3 reactions and 1 gene.

- Water + 1D-myo-inositol 1-phosphate(2-) -> myo-inositol + hydrogenphosphate in the cytosol. Myo-Inositol 1-Phosphatase (EC 3.1.3.25), encoded by BE26_RS14910. Rhea 27673; KEGG R01185; MetaNetX MNXR101570.
- Water + 1D-myo-inositol 3-phosphate(2-) -> myo-inositol + hydrogenphosphate in the cytosol. Myo-Inositol 3-Phosphatase (EC 3.1.3.25), encoded by BE26_RS14910. Rhea 30742; KEGG R01187; MetaNetX MNXR101574.
- Water + 1D-myo-inositol 4-phosphate(2-) -> myo-inositol + hydrogenphosphate in the cytosol. Myo-Inositol 4-Phosphatase (EC 3.1.3.25), encoded by BE26_RS14910. Rhea 30738; KEGG R01186; MetaNetX MNXR101579.